Pyruvate metabolism in Streptococcus agalactiae GB00933
Subsystem of AGORA2 Streptococcus agalactiae GB00933, a genome-scale metabolic model of Streptococcus agalactiae GB00933, version 2.01. It holds 22 reactions and 36 genes.

- Acetate + ATP <-> Acetyl phosphate + ADP in the cytosol. acetate kinase (EC 2.7.2.1), encoded by SAG0364_RS115775 or WP_000047535.1.
- Acetyl-CoA + hydrogenphosphate <-> Acetyl phosphate + Coenzyme A in the cytosol. phosphotransacetylase (EC 2.3.1.8), encoded by WP_032456148.1 or SAG0364_RS116750.
- (R)-Acetoin + Nicotinamide adenine dinucleotide -> Diacetyl + proton + Nicotinamide adenine dinucleotide - reduced in the cytosol. acetoin dehydrogenase (EC 1.1.1.5), encoded by SAG0364_RS111385.
- (R)-Acetoin <-> (S)-Acetoin in the cytosol. (R)-Acetoin racemase, encoded by SAG0364_RS113405 or WP_000106179.1.
- D-Glyceraldehyde + proton + Nicotinamide adenine dinucleotide - reduced <-> Glycerol + Nicotinamide adenine dinucleotide in the cytosol. alcohol dehydrogenase (glycerol) (EC 1.1.1.1), encoded by SAG0364_RS115095 or SAG0364_RS115100 or QOR44_RS07990 [WP_001200719.1].
- L-lactate -> Acetaldehyde + Formate in the cytosol. S lactate acetaldehyde lyase formate forming, encoded by SAG0364_RS118550.
- Acetaldehyde + Coenzyme A + Nicotinamide adenine dinucleotide <-> Acetyl-CoA + proton + Nicotinamide adenine dinucleotide - reduced in the cytosol. acetaldehyde dehydrogenase (acetylating) (EC 1.2.1.10), encoded by SAG0364_RS115095.
- Acetyl-CoA + Carboxybiotin-carboxyl-carrier protein -> Holocarboxylase (biotin covalent bound to Lys residue of apoC) + Malonyl-CoA in the cytosol. Acetyl-CoA:carbon-dioxide ligase (ADP-forming) (EC 6.4.1.2), encoded by SAG0364_RS117470 and SAG0364_RS117475.
- 2 Ferricytochrome c + L-lactate -> 2 Ferrocytochrome C + 2 proton + Pyruvate in the cytosol. L-Lactate dehydrogenase, irreversible, encoded by WP_000127485.1 or SAG0364_RS116210 or WP_000197051.1 or SAG0364_RS119590.
- 2-Oxobutanoate + proton + Pyruvate -> (S)-2-Aceto-2-hydroxybutanoate + Carbon dioxide in the cytosol. 2-aceto-2-hydroxybutanoate synthase (EC 2.2.1.6), encoded by WP_000140341.1.
- D-lactate + Nicotinamide adenine dinucleotide <-> proton + Nicotinamide adenine dinucleotide - reduced + Pyruvate in the cytosol. D-Lactate Dehydrogenase (EC 1.1.1.28), encoded by SAG0364_RS110725 or SAG0364_RS110725.
- Coenzyme A + Pyruvate -> Acetyl-CoA + Formate in the cytosol. pyruvate formate lyase (EC 2.3.1.54), encoded by (SAG0364_RS117635 or SAG0364_RS115640) or (SAG0364_RS115610 or SAG0364_RS114300).
- L-lactate + Ubiquinone-8 -> Pyruvate + Ubiquinol-8 in the cytosol. L-Lactate dehydrogenase (ubiquinone) (EC 1.1.2.3), encoded by SAG0364_RS119590 or WP_000197051.1 or WP_000127485.1 or SAG0364_RS116210.
- L-lactate + Menaquinone 8 -> Menaquinol 8 + Pyruvate in the cytosol. L-Lactate dehydrogenase (menaquinone) (EC 1.1.2.3), encoded by WP_000127485.1 or SAG0364_RS116210 or SAG0364_RS119590 or WP_000197051.1.
- L-malate + Nicotinamide adenine dinucleotide phosphate -> Carbon dioxide + Nicotinamide adenine dinucleotide phosphate - reduced + Pyruvate in the cytosol. Malic Enzyme (NADP) (EC 1.1.1.40), encoded by SAG0364_RS112950.
- proton + Oxaloacetate + hydrogenphosphate <-> Carbon dioxide + Water + Phosphoenolpyruvate in the cytosol. phosphoenolpyruvate carboxylase, reversible (EC 4.1.1.31), encoded by SAG0364_RS114130 or WP_000019275.1.
- glycerone + Phosphoenolpyruvate -> Dihydroxyacetone phosphate + Pyruvate in the cytosol. Dihydroxyacetone phosphotransferase (EC 2.7.1.121), encoded by SAG0364_RS117995 or SAG0364_RS117995 or SAG0364_RS118000 or SAG0364_RS118005.
- Acetate + Diphosphate -> Acetyl phosphate + hydrogenphosphate in the cytosol. Pyrophosphate:acetate phosphotransferase, encoded by arcC [WP_001074357.1] or WP_000237848.1 or SAG0364_RS119070 or SAG0364_RS118870.
- 2 Ferricytochrome c + D-lactate -> 2 Ferrocytochrome C + 2 proton + Pyruvate in the cytosol. D-Lactate dehydrogenase irreversible (EC 1.1.2.4, 1.1.2.5), encoded by SAG0364_RS110725.
- Water + (R)-S-lactoylglutathionate(1-) -> Reduced glutathione + proton + D-lactate in the cytosol. Hydroxyacylglutathione Hydrolase (EC 3.1.2.6), encoded by SAG0364_RS111390.
- Reduced glutathione + methylglyoxal -> (R)-S-lactoylglutathionate(1-) in the cytosol. Lactoylglutathione Lyase (EC 4.4.1.5), encoded by WP_001116201.1 or SAG0364_RS119820.
- D-lactate + Ubiquinone-8 -> Pyruvate + Ubiquinol-8 in the cytosol. D-lactate dehydrogenase (EC 1.1.2.4), encoded by SAG0364_RS110725.